A KEGG organism pathway
Organism: Salmonella enterica subsp. enterica serovar Newport SL254 (Prokaryotes > Bacteria > Enterobacteria > Salmonella)
The steps and any description are KEGG's general ones. This genome's genes are matched to them by orthology.

Genes
  SNSL254_A3444: outer membrane protein TolC [K12340]
  eprI (SNSL254_A1517): type III secretion apparatus needle protein [K03221]
  eprI (SNSL254_A3078): type III secretion apparatus needle protein [K03221]
  SNSL254_A1506: type III secretion outer membrane pore, YscC/HrcC family [K03219]
  SNSL254_A1520: type III secretion apparatus lipoprotein, YscJ/HrcJ family [K03222]
  epaP (SNSL254_A1530): type III secretion apparatus protein, YscR/HrcR family [K03226]
  epaR (SNSL254_A1531): type III secretion apparatus protein SpaR/YscT/HrcT [K03228]
  SNSL254_A1532: secretion system apparatus protein SsaU [K03229]
  SNSL254_A1525: secretion system apparatus protein SsaV [K03230]
  SNSL254_A3101: invasion protein InvA [K03230]
  SNSL254_A1526: type III secretion apparatus H+-transporting two-sector ATPase [K03224; EC 7.4.2.8]
  epaO (SNSL254_A1529): type III secretion apparatus protein, YscQ/HrcQ family [K03225]
  epaO (SNSL254_A3096): type III secretion apparatus protein, YscQ/HrcQ family [K03225]
  secD (SNSL254_A0453): protein-export membrane protein SecD [K03072]
  secF (SNSL254_A0454): protein-export membrane protein SecF [K03074]
  secE (SNSL254_A4479): preprotein translocase subunit secE [K03073]
  secG (SNSL254_A3552): preprotein translocase, SecG subunit [K03075]
  secY (SNSL254_A3689): preprotein translocase, SecY subunit [K03076]
  yajC (SNSL254_A0452): preprotein translocase, YajC subunit [K03210]
  SNSL254_A4126: inner membrane protein OxaA [K03217]
  secA (SNSL254_A0148): preprotein translocase, SecA subunit [K03070; EC 7.4.2.8]
  SNSL254_A3840: cell division protein FtsY [K03110]
  secB (SNSL254_A3981): protein-export chaperone SecB [K03071]
  ffh (SNSL254_A2891): signal recognition particle protein [K03106; EC 3.6.5.4]
  SNSL254_A4253: Sec-independent protein translocase protein TatA [K03116]
  SNSL254_A4254: Sec-independent protein translocase protein TatB [K03117]
  tatC (SNSL254_A4255): twin arginine-targeting protein translocase TatC [K03118]
  SNSL254_A0687: twin arginine-targeting protein translocase, TatA/E family [K03425]
  SNSL254_A0319: Rhs-family protein [K11904]
  SNSL254_A0302: hemolysin-coregulated protein [K11903]
  SNSL254_A0305: hemolysin-coregulated protein [K11903]
  SNSL254_A3382: putative cytoplasmic protein [K11903]
  SNSL254_A0306: type VI secretion lipoprotein, family [K11906]
  icmF (SNSL254_A0311): type VI secretion protein IcmF [K11891]
  SNSL254_A0308: SciP protein [K11892]
  clpV (SNSL254_A0298): type VI secretion ATPase, ClpV1 family [K11907]

This pathway is Bacterial secretion system - Salmonella enterica subsp. enterica serovar Newport SL254.
KEGG pathway see03070
Class: Environmental Information Processing > Membrane transport
